Organism: Rattus norvegicus
Category: Metabolite Pathway / Metabolic

Summary
A triglyceride (TG, triacylglycerol, TAG, or triacylglyceride) is an ester derived from glycerol and three fatty acids. Triglycerides are the main constituents of body fat in humans and other animals, as well as vegetable fat. They are also present in the blood to enable the bidirectional transference of adipose fat and blood glucose from the liver, and are a major component of human skin oils (Wikipedia). De novo biosynthesis of triglycerides is also known as the phosphatidic acid pathway, and it is mainly associated with the liver and adipose tissue. All membrane-localized enzymes are coloured dark green in the image. First, dihydroxyacetone phosphate (or glycerone phosphate) from glycolysis is used by the cytosolic enzyme glycerol-3-phosphate dehydrogenase [NAD(+)] to synthesize sn-glycerol 3-phosphate. Second, the mitochondrial outer membrane enzyme glycerol-3-phosphate acyltransferase esterifies an acyl-group to the sn-1 position of sn-glycerol 3-phosphate to form 1-acyl-sn-glycerol 3-phosphate (lysophosphatidic acid or LPA). The next three steps are localized to the endoplasmic reticulum membrane. The enzyme 1-acyl-sn-glycerol-3-phosphate acyltransferase converts LPA into phosphatidic acid (1,2-diacyl-sn-glycerol 3-phosphate) by esterifying an acyl-group to the sn-2 position of the glycerol backbone. Next, magnesium-dependent phosphatidate phosphatase catalyzes the conversion of phosphatidic acid into diacylglycerol. Last, the enzyme diacylglycerol O-acyltransferase synthesizes triacylglycerol from diacylglycerol and a fatty acyl-CoA.

Steps
1. NADH + Dihydroxyacetone phosphate + Hydrogen Ion => NAD + Glycerol 3-phosphate; catalyst: Glycerol-3-phosphate dehydrogenase [NAD(+)], cytoplasmic (Gpd1l)
2. Octanoyl-CoA + Glycerol 3-phosphate => Coenzyme A + LPA(8:0/0:0); catalyst: Glycerol-3-phosphate acyltransferase 2, mitochondrial (Gpat2)
3. Transport: LPA(8:0/0:0) [Mitochondrial Outer Membrane] => LPA(8:0/0:0) [Endoplasmic Reticulum Membrane]
4. LPA(8:0/0:0) + Pentadecanoyl-CoA => Coenzyme A + PA(8:0/15:0); catalyst: 1-acylglycerol-3-phosphate O-acyltransferase 1
5. Water + PA(8:0/15:0) => DG(8:0/15:0/0:0) + Phosphate; catalyst: Lipin 2
6. Anteisotridecanoyl-CoA + DG(8:0/15:0/0:0) => Coenzyme A + TG(8:0/15:0/a-13:0); catalyst: Diacylglycerol O-acyltransferase (Dgat1)

Linked pathways
Glycolysis via Dihydroxyacetone phosphate

Proteins
Glycerol-3-phosphate dehydrogenase [NAD(+)] (Gpd1l, D3ZAP9); Glycerol-3-phosphate acyltransferase 2, mitochondrial (Gpat2, D3ZI76); 1-acylglycerol-3-phosphate O-acyltransferase 1; Lipin 2; Diacylglycerol O-acyltransferase 1 (Dgat1, Q9ERM3)

Metabolites
Anteisotridecanoyl-CoA; Coenzyme A; DG(8:0/15:0/0:0); Dihydroxyacetone phosphate; Glycerol 3-phosphate; Hydrogen Ion; LPA(8:0/0:0); NAD; NADH; Octanoyl-CoA; PA(8:0/15:0); Pentadecanoyl-CoA; Phosphate; TG(8:0/15:0/a-13:0); Water

References
PMID 15057822, PMID 22673903

Pathway: De Novo Triacylglycerol Biosynthesis TG(8:0/15:0/a-13:0) (SMP0106410, PW107451)